Pathway: Penicillin and cephalosporin biosynthesis - Rhodococcus sp. DK17
KEGG pathway rhdk00311
Organism: Rhodococcus sp. DK17 (Prokaryotes > Bacteria > Actinomycetota > Rhodococcus)
Derived from the reference map by orthology, which does not show that the pathway is active here.
Only part of this genome's gene assignments is listed here.
Class: Metabolism > Biosynthesis of other secondary metabolites

Penicillins (Penams) and cephalosporins (cephems) are beta-lactam antibiotics containing 6-aminopenicillanate (6-APA) and 7-aminocephalosporanate (7-ACA) nuclei, respectively. 6-APA and 7-ACA are key intermediates for a variety of semisynthetic penicillin and cephalosporin derivatives. Penicillins are produced only by fungi, while cephalosporins (including cephamycins) are produced by fungi and bacteria. Both antibiotics are synthesized from L-2-aminoadipate, L-cysteine and L-valine through a common pathway. It starts with the condensation of these three amino acids by the non-ribosomal peptide synthetase to form the tripeptide delta-(L-2-aminoadipyl)-L-cysteinyl-D-valine (ACV). The linear ACV tripeptide is then converted to bicyclic isopenicillin N by isopenicillin N synthase, in which the beta-lactam ring is formed. Isopenicillin N is the branch point of penicillin and cephalosporin pathways.

## Reactions
Penicillin => Penicilloic acid. Penicillin + H2O <=> Penicilloic acid (R06363, EC 3.5.2.6). Catalysed by beta-lactamase class A: bla (PST05_00900).
